A KEGG organism pathway
Organism: Methylobacterium nodulans (Prokaryotes > Bacteria > Alphaproteobacteria > Methylobacterium) (part 3 of 3)
Derived from the reference map by orthology, which does not show that the pathway is active here.

[Further reactions]
  L-Ornithine <=> L-Proline. L-Ornithine <=> L-Proline + Ammonia (R00671, EC 4.3.1.12). Catalysed by ornithine cyclodeaminase: Mnod_1216.
  sn-Glycerol 3-phosphate <=> Glycerone phosphate. sn-Glycerol 3-phosphate + NAD+ <=> Glycerone phosphate + NADH + H+ (R00842, EC 1.1.1.94). Catalysed by glycerol-3-phosphate dehydrogenase (NAD(P)+): Mnod_4465.
  sn-Glycerol 3-phosphate <=> Glycerone phosphate. sn-Glycerol 3-phosphate + NADP+ <=> Glycerone phosphate + NADPH + H+ (R00844, EC 1.1.1.94). Catalysed by glycerol-3-phosphate dehydrogenase (NAD(P)+): Mnod_4465.
  sn-Glycerol 3-phosphate <=> Glycerone phosphate. sn-Glycerol 3-phosphate + FAD <=> Glycerone phosphate + FADH2 (R00848, EC 1.1.5.3). Catalysed by glycerol-3-phosphate dehydrogenase: Mnod_1240, Mnod_8013.
  sn-Glycerol 3-phosphate <=> 1-Acyl-sn-glycerol 3-phosphate. Acyl phosphate + sn-Glycerol 3-phosphate <=> 1-Acyl-sn-glycerol 3-phosphate + Orthophosphate (R12241, EC 2.3.1.275). Catalysed by acyl phosphate:glycerol-3-phosphate acyltransferase: Mnod_3312.
  D-Ribulose 5-phosphate <=> D-Xylulose 5-phosphate (R01529, EC 5.1.3.1). Catalysed by ribulose-phosphate 3-epimerase: Mnod_1739.
  2-Polyprenyl-6-methoxyphenol <=> 2-Polyprenyl-6-methoxy-1,4-benzoquinone. 2-Polyprenyl-6-methoxyphenol + Oxygen <=> 2-Polyprenyl-6-methoxy-1,4-benzoquinone + H2O (R08773, EC 1.14.13.-). Catalysed by 2-octaprenyl-6-methoxyphenol hydroxylase: Mnod_1820, Mnod_5122.
  2-Polyprenyl-6-methoxy-1,4-benzoquinone <=> 2-Polyprenyl-3-methyl-6-methoxy-1,4-benzoquinone. 2-Polyprenyl-6-methoxy-1,4-benzoquinone + S-Adenosyl-L-methionine <=> 2-Polyprenyl-3-methyl-6-methoxy-1,4-benzoquinone + S-Adenosyl-L-homocysteine (R08774). Catalysed by demethylmenaquinone methyltransferase / 2-methoxy-6-polyprenyl-1,4-benzoquinol methylase: Mnod_7055.
  D-Fructose 1,6-bisphosphate <=> Glycerone phosphate + D-Glyceraldehyde 3-phosphate (R01068, EC 4.1.2.13). Catalysed by fructose-bisphosphate aldolase, class I: Mnod_3208; fructose-bisphosphate aldolase, class II: Mnod_7283.
  D-Glyceraldehyde 3-phosphate <=> Glycerone phosphate (R01015, EC 5.3.1.1). Catalysed by triosephosphate isomerase (TIM): Mnod_5571.
  D-Glyceraldehyde 3-phosphate <=> 3-Phospho-D-glyceroyl phosphate. D-Glyceraldehyde 3-phosphate + Orthophosphate + NAD+ <=> 3-Phospho-D-glyceroyl phosphate + NADH + H+ (R01061, EC 1.2.1.12). Catalysed by glyceraldehyde 3-phosphate dehydrogenase (phosphorylating): Mnod_7286.
  D-Glyceraldehyde 3-phosphate + D-Fructose 6-phosphate <=> D-Erythrose 4-phosphate + D-Xylulose 5-phosphate. D-Fructose 6-phosphate + D-Glyceraldehyde 3-phosphate <=> D-Erythrose 4-phosphate + D-Xylulose 5-phosphate (R01067, EC 2.2.1.1). Catalysed by transketolase: Mnod_2874, Mnod_4382, Mnod_4383, Mnod_4387, Mnod_5659, Mnod_5660.
  D-Glyceraldehyde 3-phosphate + Sedoheptulose 7-phosphate <=> D-Xylulose 5-phosphate + D-Ribose 5-phosphate. Sedoheptulose 7-phosphate + D-Glyceraldehyde 3-phosphate <=> D-Ribose 5-phosphate + D-Xylulose 5-phosphate (R01641, EC 2.2.1.1). Catalysed by transketolase: Mnod_2874, Mnod_4382, Mnod_4383, Mnod_4387, Mnod_5659, Mnod_5660.
  D-Ribose 5-phosphate <=> 5-Phospho-alpha-D-ribose 1-diphosphate. ATP + D-Ribose 5-phosphate <=> AMP + 5-Phospho-alpha-D-ribose 1-diphosphate (R01049, EC 2.7.6.1). Catalysed by ribose-phosphate pyrophosphokinase: Mnod_6610.
  D-Ribose 5-phosphate <=> D-Ribulose 5-phosphate (R01056, EC 5.3.1.6). Catalysed by ribose 5-phosphate isomerase A: Mnod_4669.
  D-Glyceraldehyde 3-phosphate + Sedoheptulose 7-phosphate <=> D-Erythrose 4-phosphate + D-Fructose 6-phosphate. Sedoheptulose 7-phosphate + D-Glyceraldehyde 3-phosphate <=> D-Erythrose 4-phosphate + D-Fructose 6-phosphate (R08575, EC 2.2.1.2). Catalysed by transaldolase / glucose-6-phosphate isomerase: Mnod_7445.
  D-Fructose 6-phosphate <=> D-Fructose 1,6-bisphosphate. D-Fructose 1,6-bisphosphate + H2O <=> D-Fructose 6-phosphate + Orthophosphate (R00762, EC 3.1.3.11). Catalysed by fructose-1,6-bisphosphatase I: Mnod_0319; fructose-1,6-bisphosphatase II / sedoheptulose-1,7-bisphosphatase: Mnod_3263.
  D-Fructose 6-phosphate <=> D-Fructose 1,6-bisphosphate. Diphosphate + D-Fructose 6-phosphate <=> Orthophosphate + D-Fructose 1,6-bisphosphate (R00764, EC 2.7.1.90). Catalysed by diphosphate-dependent phosphofructokinase: Mnod_0681.
  D-Mannose 1-phosphate <=> NDP-D-mannose (R11429). Catalysed by NDP-mannose synthase: Mnod_4321.
  2-Oxoadipate <=> Glutaryl-CoA. 2-Oxoadipate + CoA + NAD+ <=> Glutaryl-CoA + CO2 + NADH + H+ (R01933, EC 1.2.1.-). Catalysed by dihydrolipoyl dehydrogenase: Mnod_1130, Mnod_6519, Mnod_7193; 2-oxoglutarate dehydrogenase E2 component (dihydrolipoamide succinyltransferase): Mnod_1128.
  Glutaryl-CoA <=> Crotonoyl-CoA. Glutaryl-CoA + Electron-transferring flavoprotein <=> Crotonoyl-CoA + Reduced electron-transferring flavoprotein + CO2 (R02488, EC 1.3.8.6). Catalysed by glutaryl-CoA dehydrogenase: Mnod_1268.
  Indole <=> L-Tryptophan. L-Serine + Indole <=> L-Tryptophan + H2O (R00674, EC 4.2.1.20). Catalysed by tryptophan synthase alpha chain: Mnod_1621; tryptophan synthase beta chain: Mnod_2204.
  L-Arginine <=> Urea + L-Ornithine. L-Arginine + H2O <=> L-Ornithine + Urea (R00551, EC 3.5.3.1). Catalysed by arginase: Mnod_1215.
  Propanoyl-CoA <=> (S)-Methylmalonyl-CoA. ATP + Propanoyl-CoA + HCO3- <=> ADP + Orthophosphate + (S)-Methylmalonyl-CoA (R01859, EC 6.4.1.3). Catalysed by propionyl-CoA carboxylase alpha subunit: Mnod_1878; propionyl-CoA carboxylase beta subunit: Mnod_5510.
  Prephenate <=> 3-(4-Hydroxyphenyl)pyruvate. Prephenate + NAD+ <=> 3-(4-Hydroxyphenyl)pyruvate + CO2 + NADH + H+ (R01728, EC 1.3.1.12). Catalysed by cyclohexadieny/prephenate dehydrogenase: Mnod_5818.
  Isocitrate <=> Oxalosuccinate. Isocitrate + NADP+ <=> Oxalosuccinate + NADPH + H+ (R01899, EC 1.1.1.42). Catalysed by isocitrate dehydrogenase: Mnod_4814.
  Oxalosuccinate <=> 2-Oxoglutarate. Oxalosuccinate <=> 2-Oxoglutarate + CO2 (R00268, EC 1.1.1.42). Catalysed by isocitrate dehydrogenase: Mnod_4814.
  (S)-Malate <=> Fumarate. (S)-Malate <=> Fumarate + H2O (R01082, EC 4.2.1.2). Catalysed by fumarate hydratase, class II: Mnod_0695.
  D-Glucose 1-phosphate <=> alpha-D-Glucose 6-phosphate (R00959, EC 5.4.2.2). Catalysed by phosphoglucomutase: Mnod_2089; phosphomannomutase / phosphoglucomutase: Mnod_1184.
  alpha-D-Glucose 6-phosphate <=> beta-D-Glucose 6-phosphate (R02739, EC 5.3.1.9). Catalysed by transaldolase / glucose-6-phosphate isomerase: Mnod_7445.
  beta-D-Glucose 6-phosphate <=> D-Glucono-1,5-lactone 6-phosphate. beta-D-Glucose 6-phosphate + NADP+ <=> D-Glucono-1,5-lactone 6-phosphate + NADPH + H+ (R02736, EC 1.1.1.363, 1.1.1.49). Catalysed by glucose-6-phosphate 1-dehydrogenase: Mnod_1704, Mnod_7447.
  D-Glucono-1,5-lactone 6-phosphate <=> 6-Phospho-D-gluconate. D-Glucono-1,5-lactone 6-phosphate + H2O <=> 6-Phospho-D-gluconate (R02035, EC 3.1.1.31). Catalysed by 6-phosphogluconolactonase: Mnod_7448.
  6-Phospho-D-gluconate <=> D-Ribulose 5-phosphate. 6-Phospho-D-gluconate + NADP+ <=> D-Ribulose 5-phosphate + CO2 + NADPH + H+ (R01528, EC 1.1.1.44). Catalysed by 6-phosphogluconate dehydrogenase: Mnod_7446.
  6-Phospho-D-gluconate <=> D-Ribulose 5-phosphate. 6-Phospho-D-gluconate + NAD+ <=> D-Ribulose 5-phosphate + CO2 + NADH + H+ (R10221, EC 1.1.1.343). Catalysed by 6-phosphogluconate dehydrogenase: Mnod_7446.
  beta-D-Glucose 6-phosphate <=> D-Glucono-1,5-lactone 6-phosphate. beta-D-Glucose 6-phosphate + NAD+ <=> D-Glucono-1,5-lactone 6-phosphate + NADH + H+ (R10907, EC 1.1.1.363). Catalysed by glucose-6-phosphate 1-dehydrogenase: Mnod_1704, Mnod_7447.
  alpha-D-Glucose 6-phosphate <=> beta-D-Fructose 6-phosphate (R02740, EC 5.3.1.9). Catalysed by transaldolase / glucose-6-phosphate isomerase: Mnod_7445.
  alpha-D-Glucose 6-phosphate <=> D-Fructose 6-phosphate (R13199, EC 5.3.1.9). Catalysed by transaldolase / glucose-6-phosphate isomerase: Mnod_7445.
  D-Glucose 1-phosphate <=> D-Glucose 6-phosphate (R08639, EC 5.4.2.2). Catalysed by phosphoglucomutase: Mnod_2089; phosphomannomutase / phosphoglucomutase: Mnod_1184.
  D-Glucose 6-phosphate <=> D-Glucose. ATP + D-Glucose <=> ADP + D-Glucose 6-phosphate (R00299, EC 2.7.1.2). Catalysed by glucokinase: Mnod_5260.
  D-Glucono-1,5-lactone <=> D-Gluconic acid. D-Glucono-1,5-lactone + H2O <=> D-Gluconic acid (R01519, EC 3.1.1.17). Catalysed by gluconolactonase: Mnod_2253, Mnod_8319.
  D-Glucose 6-phosphate <=> D-Fructose 6-phosphate (R00771, EC 5.3.1.9). Catalysed by transaldolase / glucose-6-phosphate isomerase: Mnod_7445.
  D-Glucose 6-phosphate <=> 1D-myo-Inositol 3-phosphate (R07324, EC 5.5.1.4). Catalysed by myo-inositol-1-phosphate synthase: Mnod_4642.
  1D-myo-Inositol 3-phosphate <=> myo-Inositol. 1D-myo-Inositol 3-phosphate + H2O <=> myo-Inositol + Orthophosphate (R01187, EC 3.1.3.25). Catalysed by myo-inositol-1(or 4)-monophosphatase: Mnod_0361, Mnod_2060, Mnod_4828, Mnod_7280.
  myo-Inositol <=> 2,4,6/3,5-Pentahydroxycyclohexanone. myo-Inositol + NAD+ <=> 2,4,6/3,5-Pentahydroxycyclohexanone + NADH + H+ (R01183, EC 1.1.1.18). Catalysed by myo-inositol 2-dehydrogenase / D-chiro-inositol 1-dehydrogenase: Mnod_7807.
  Starch <=> D-Glucose 1-phosphate. Starch + Orthophosphate <=> Amylose + D-Glucose 1-phosphate (R02111, EC 2.4.1.1). Catalysed by glycogen phosphorylase: Mnod_5267; 4-alpha-glucanotransferase: Mnod_7548.
  Starch <=> Maltose + Dextrin. Starch <=> Dextrin + Maltose (R02112, EC 3.2.1.1). Catalysed by alpha-amylase: Mnod_0201; maltose alpha-D-glucosyltransferase / alpha-amylase: Mnod_4604, Mnod_7546.
  Maltodextrin <=> Maltose. Maltodextrin + H2O <=> Maltose (R11262, EC 3.2.1.1). Catalysed by alpha-amylase: Mnod_0201; maltose alpha-D-glucosyltransferase / alpha-amylase: Mnod_4604, Mnod_7546.
  L-Homoserine <=> O-Succinyl-L-homoserine. Succinyl-CoA + L-Homoserine <=> CoA + O-Succinyl-L-homoserine (R01777, EC 2.3.1.46). Catalysed by homoserine O-acetyltransferase/O-succinyltransferase: Mnod_0727; homoserine O-succinyltransferase/O-acetyltransferase: Mnod_3336.
  O-Succinyl-L-homoserine <=> Succinate + L-Cystathionine. O-Succinyl-L-homoserine + L-Cysteine <=> L-Cystathionine + Succinate (R03260, EC 2.5.1.48). Catalysed by cystathionine gamma-synthase: Mnod_1031, Mnod_3067.
  Succinate <=> Succinyl-CoA. ATP + Succinate + CoA <=> ADP + Orthophosphate + Succinyl-CoA (R00405, EC 6.2.1.5). Catalysed by succinyl-CoA synthetase alpha subunit: Mnod_1125; succinyl-CoA synthetase beta subunit: Mnod_1124.
  Succinate <=> Fumarate. Quinone + Succinate <=> Hydroquinone + Fumarate (R02164, EC 1.3.5.1). Catalysed by succinate dehydrogenase flavoprotein subunit: Mnod_7244; succinate dehydrogenase iron-sulfur subunit: Mnod_7242; succinate dehydrogenase cytochrome b subunit: Mnod_7246; succinate dehydrogenase membrane anchor subunit: Mnod_7245; succinate dehydrogenase flavoprotein subunit: Mnod_8670; succinate dehydrogenase iron-sulfur subunit: Mnod_8673; succinate dehydrogenase subunit C: Mnod_8672; succinate dehydrogenase subunit D: Mnod_8671.
  L-Threonine <=> Glycine. L-Threonine <=> Glycine + Acetaldehyde (R00751, EC 4.1.2.48). Catalysed by threonine aldolase: Mnod_1169.
  L-Threonine <=> 2-Oxobutanoate. L-Threonine <=> 2-Oxobutanoate + Ammonia (R00996, EC 4.3.1.19). Catalysed by threonine dehydratase: Mnod_5252, Mnod_7574.
  beta-Citronellol <=> (R)-(+)-Citronellal. beta-Citronellol + NAD+ <=> (R)-(+)-Citronellal + NADH + H+ (R10125, EC 1.1.1.-). Catalysed by citronellol/citronellal dehydrogenase: Mnod_2838.
  Penicillin <=> 6-Aminopenicillanate. Penicillin + H2O <=> Carboxylate + 6-Aminopenicillanate (R02170, EC 3.5.1.11). Catalysed by penicillin G amidase: Mnod_4754.
  Penicillin <=> Penicilloic acid. Penicillin + H2O <=> Penicilloic acid (R06363, EC 3.5.2.6). Catalysed by beta-lactamase class A: Mnod_1011.
  Fe-coproporphyrin III <=> Coproporphyrin III. Fe-coproporphyrin III + 2 H+ <=> Coproporphyrin III + Fe2+ (R11329, EC 4.99.1.9). Catalysed by protoporphyrin/coproporphyrin ferrochelatase: Mnod_4648.
  Aminofructose 6-phosphate <=> Iminoerythrose 4-phosphate. Aminofructose 6-phosphate + D-Ribose 5-phosphate <=> Iminoerythrose 4-phosphate + Sedoheptulose 7-phosphate (R06590, EC 2.2.1.1). Catalysed by transketolase: Mnod_2874, Mnod_4382, Mnod_4383, Mnod_4387, Mnod_5659, Mnod_5660.
  AMP <=> ADP. ATP + AMP <=> 2 ADP (R00127, EC 2.7.4.3). Catalysed by adenylate kinase: Mnod_1929.
  IMP <=> 1-(5'-Phosphoribosyl)-5-formamido-4-imidazolecarboxamide. IMP + H2O <=> 1-(5'-Phosphoribosyl)-5-formamido-4-imidazolecarboxamide (R01127, EC 3.5.4.10). Catalysed by phosphoribosylaminoimidazolecarboxamide formyltransferase / IMP cyclohydrolase: Mnod_5222.
  IMP <=> Xanthosine 5'-phosphate. IMP + NAD+ + H2O <=> Xanthosine 5'-phosphate + NADH + H+ (R01130, EC 1.1.1.205). Catalysed by IMP dehydrogenase: Mnod_1289.
  Xanthosine 5'-phosphate <=> Xanthine. Xanthosine 5'-phosphate + Diphosphate <=> Xanthine + 5-Phospho-alpha-D-ribose 1-diphosphate (R02142, EC 2.4.2.22, 2.4.2.8). Catalysed by hypoxanthine phosphoribosyltransferase: Mnod_1156; xanthine phosphoribosyltransferase: Mnod_7666.
  Xanthosine 5'-phosphate <=> Xanthosine. Xanthosine 5'-phosphate + H2O <=> Xanthosine + Orthophosphate (R02719, EC 3.1.3.5). Catalysed by 5'/3'-nucleotidase: Mnod_7398; 5'-nucleotidase / UDP-sugar diphosphatase: Mnod_4645.
  Xanthosine <=> Xanthine. Xanthosine + Orthophosphate <=> Xanthine + alpha-D-Ribose 1-phosphate (R02297, EC 2.4.2.1). Catalysed by purine-nucleoside phosphorylase: Mnod_0509.
  L-Asparagine <=> L-Aspartate. L-Asparagine + H2O <=> L-Aspartate + Ammonia (R00485, EC 3.5.1.1, 3.5.1.38). Catalysed by L-asparaginase: Mnod_0303; glutamin-(asparagin-)ase: Mnod_5349.
  Sulfate <=> Adenylyl sulfate. ATP + Sulfate <=> Diphosphate + Adenylyl sulfate (R00529, EC 2.7.7.4). Catalysed by sulfate adenylyltransferase subunit 1: Mnod_1799; sulfate adenylyltransferase subunit 2: Mnod_1800.
  L-Asparagine <=> L-Aspartate. ATP + L-Aspartate + L-Glutamine + H2O <=> AMP + Diphosphate + L-Asparagine + L-Glutamate (R00578, EC 6.3.5.4). Catalysed by asparagine synthase (glutamine-hydrolysing): Mnod_0142, Mnod_6993, Mnod_7772.
  N-Acetylornithine <=> L-Ornithine. N-Acetylornithine + H2O <=> Acetate + L-Ornithine (R00669, EC 3.5.1.16). Catalysed by acetylornithine deacetylase: Mnod_2875, Mnod_3650, Mnod_7452.
  Ethanol <=> Acetaldehyde. Ethanol + NADP+ <=> Acetaldehyde + NADPH + H+ (R00746, EC 1.1.1.2). Catalysed by alcohol dehydrogenase (NADP+): Mnod_6150.
  Ethanol <=> Acetaldehyde. Ethanol + NAD+ <=> Acetaldehyde + NADH + H+ (R00754, EC 1.1.1.1). Catalysed by alcohol dehydrogenase, propanol-preferring: Mnod_5387.
  5-Phosphoribosylamine <=> 5-Phospho-alpha-D-ribose 1-diphosphate. 5-Phosphoribosylamine + Diphosphate + L-Glutamate <=> L-Glutamine + 5-Phospho-alpha-D-ribose 1-diphosphate + H2O (R01072, EC 2.4.2.14). Catalysed by amidophosphoribosyltransferase: Mnod_4629.
  L-Leucine <=> 4-Methyl-2-oxopentanoate. L-Leucine + 2-Oxoglutarate <=> 4-Methyl-2-oxopentanoate + L-Glutamate (R01090, EC 2.6.1.42). Catalysed by branched-chain amino acid aminotransferase: Mnod_0051, Mnod_1805, Mnod_7270.
  Butanoyl-CoA <=> Crotonoyl-CoA. Butanoyl-CoA + FAD <=> FADH2 + Crotonoyl-CoA (R01175, EC 1.3.8.1, 1.3.8.7). Catalysed by butyryl-CoA dehydrogenase: Mnod_3635; acyl-CoA dehydrogenase: Mnod_1203, Mnod_4413, Mnod_4418, Mnod_4672, Mnod_6788, Mnod_7774.
  Phenyllactate <=> Phenylpyruvate. Phenyllactate + NAD+ <=> Phenylpyruvate + NADH + H+ (R01370, EC 1.1.1.237). Catalysed by hydroxycarboxylate dehydrogenase B: Mnod_6588.
  Phenyllactate <=> Phenylpyruvate. Phenyllactate + NADP+ <=> Phenylpyruvate + NADPH + H+ (R01371, EC 1.1.1.237). Catalysed by hydroxycarboxylate dehydrogenase B: Mnod_6588.
  beta-D-Glucose <=> beta-D-Glucose 6-phosphate. ATP + beta-D-Glucose <=> ADP + beta-D-Glucose 6-phosphate (R01600, EC 2.7.1.2). Catalysed by glucokinase: Mnod_5260.
  Apo-[acyl-carrier protein] <=> Acyl-carrier protein. CoA + Apo-[acyl-carrier protein] <=> Adenosine 3',5'-bisphosphate + Acyl-carrier protein (R01625, EC 2.7.8.7). Catalysed by holo-[acyl-carrier protein] synthase: Mnod_7365.
  alpha-D-Glucose <=> alpha-D-Glucose 6-phosphate. ATP + alpha-D-Glucose <=> ADP + alpha-D-Glucose 6-phosphate (R01786, EC 2.7.1.2). Catalysed by glucokinase: Mnod_5260.
  (S)-3-Hydroxybutanoyl-CoA <=> Acetoacetyl-CoA. (S)-3-Hydroxybutanoyl-CoA + NAD+ <=> Acetoacetyl-CoA + NADH + H+ (R01975, EC 1.1.1.35). Catalysed by 3-hydroxyacyl-CoA dehydrogenase / enoyl-CoA hydratase / 3-hydroxybutyryl-CoA epimerase: Mnod_5242.
  N-Acetylornithine <=> N-Acetyl-L-glutamate 5-semialdehyde. N-Acetylornithine + 2-Oxoglutarate <=> N-Acetyl-L-glutamate 5-semialdehyde + L-Glutamate (R02283, EC 2.6.1.11). Catalysed by acetylornithine/N-succinyldiaminopimelate aminotransferase: Mnod_7457.
  Prunasin <=> Mandelonitrile. Prunasin + H2O <=> Mandelonitrile + D-Glucose (R02558, EC 3.2.1.21). Catalysed by beta-glucosidase: Mnod_2291.
  Prunasin <=> Amygdalin. Prunasin + D-Glucose <=> Amygdalin + H2O (R02985, EC 3.2.1.21). Catalysed by beta-glucosidase: Mnod_2291.
  (S)-3-Hydroxybutanoyl-CoA <=> Crotonoyl-CoA. (S)-3-Hydroxybutanoyl-CoA <=> Crotonoyl-CoA + H2O (R03026, EC 4.2.1.17). Catalysed by enoyl-CoA hydratase: Mnod_0153; 3-hydroxyacyl-CoA dehydrogenase / enoyl-CoA hydratase / 3-hydroxybutyryl-CoA epimerase: Mnod_5242.
  (S)-2-Methylbutanoyl-CoA <=> 2-Methylbut-2-enoyl-CoA. (S)-2-Methylbutanoyl-CoA + Acceptor <=> 2-Methylbut-2-enoyl-CoA + Reduced acceptor (R03172, EC 1.3.8.1, 1.3.8.5, 1.3.8.7). Catalysed by butyryl-CoA dehydrogenase: Mnod_3635; acyl-CoA dehydrogenase: Mnod_1203, Mnod_4413, Mnod_4418, Mnod_4672, Mnod_6788, Mnod_7774; short-chain 2-methylacyl-CoA dehydrogenase: Mnod_8045.
  Links (S)-2-Methylbutanoyl-CoA and CoA. (S)-2-Methylbutanoyl-CoA + Enzyme N6-(dihydrolipoyl)lysine <=> CoA + [Dihydrolipoyllysine-residue (2-methylpropanoyl)transferase] S-(2-methylbutanoyl)dihydrolipoyllysine (R03174, EC 2.3.1.168). Catalysed by 2-oxoisovalerate dehydrogenase E2 component (dihydrolipoyl transacylase): Mnod_3378.
  (R)-3-(4-Hydroxyphenyl)lactate <=> 3-(4-Hydroxyphenyl)pyruvate. (R)-3-(4-Hydroxyphenyl)lactate + NAD+ <=> 3-(4-Hydroxyphenyl)pyruvate + NADH + H+ (R03337, EC 1.1.1.237). Catalysed by hydroxycarboxylate dehydrogenase B: Mnod_6588.
  (R)-3-(4-Hydroxyphenyl)lactate <=> 3-(4-Hydroxyphenyl)pyruvate. (R)-3-(4-Hydroxyphenyl)lactate + NADP+ <=> 3-(4-Hydroxyphenyl)pyruvate + NADPH + H+ (R03339, EC 1.1.1.237). Catalysed by hydroxycarboxylate dehydrogenase B: Mnod_6588.
  5-Phosphoribosylamine <=> 5'-Phosphoribosylglycinamide. ATP + 5-Phosphoribosylamine + Glycine <=> ADP + Orthophosphate + 5'-Phosphoribosylglycinamide (R04144, EC 6.3.4.13). Catalysed by phosphoribosylamine---glycine ligase: Mnod_6598.
  5'-Phosphoribosylglycinamide <=> 5'-Phosphoribosyl-N-formylglycinamide. 10-Formyltetrahydrofolate + 5'-Phosphoribosylglycinamide <=> Tetrahydrofolate + 5'-Phosphoribosyl-N-formylglycinamide (R04325, EC 2.1.2.2). Catalysed by phosphoribosylglycinamide formyltransferase 1: Mnod_5548.
  5'-Phosphoribosyl-N-formylglycinamide <=> 2-(Formamido)-N1-(5'-phosphoribosyl)acetamidine. ATP + 5'-Phosphoribosyl-N-formylglycinamide + L-Glutamine + H2O <=> ADP + Orthophosphate + 2-(Formamido)-N1-(5'-phosphoribosyl)acetamidine + L-Glutamate (R04463, EC 6.3.5.3). Catalysed by phosphoribosylformylglycinamidine synthase subunit PurS: Mnod_1673; phosphoribosylformylglycinamidine synthase subunit PurQ / glutaminase: Mnod_1674; phosphoribosylformylglycinamidine synthase subunit PurL: Mnod_0008.
  2-(Formamido)-N1-(5'-phosphoribosyl)acetamidine <=> Aminoimidazole ribotide. ATP + 2-(Formamido)-N1-(5'-phosphoribosyl)acetamidine <=> ADP + Orthophosphate + Aminoimidazole ribotide (R04208, EC 6.3.3.1). Catalysed by phosphoribosylformylglycinamidine cyclo-ligase: Mnod_5547.
  Aminoimidazole ribotide <=> 5-Carboxyamino-1-(5-phospho-D-ribosyl)imidazole. ATP + Aminoimidazole ribotide + HCO3- <=> ADP + Orthophosphate + 5-Carboxyamino-1-(5-phospho-D-ribosyl)imidazole (R07404, EC 6.3.4.18). Catalysed by 5-(carboxyamino)imidazole ribonucleotide synthase: Mnod_2076.
  5-Carboxyamino-1-(5-phospho-D-ribosyl)imidazole <=> 1-(5-Phospho-D-ribosyl)-5-amino-4-imidazolecarboxylate (R07405, EC 5.4.99.18). Catalysed by 5-(carboxyamino)imidazole ribonucleotide mutase: Mnod_2077.
  1-(5-Phospho-D-ribosyl)-5-amino-4-imidazolecarboxylate <=> 1-(5'-Phosphoribosyl)-5-amino-4-(N-succinocarboxamide)-imidazole. ATP + 1-(5-Phospho-D-ribosyl)-5-amino-4-imidazolecarboxylate + L-Aspartate <=> ADP + Orthophosphate + 1-(5'-Phosphoribosyl)-5-amino-4-(N-succinocarboxamide)-imidazole (R04591, EC 6.3.2.6). Catalysed by phosphoribosylaminoimidazole-succinocarboxamide synthase: Mnod_1843, Mnod_3701.
  1-(5'-Phosphoribosyl)-5-amino-4-(N-succinocarboxamide)-imidazole <=> 1-(5'-Phosphoribosyl)-5-amino-4-imidazolecarboxamide. 1-(5'-Phosphoribosyl)-5-amino-4-(N-succinocarboxamide)-imidazole <=> Fumarate + 1-(5'-Phosphoribosyl)-5-amino-4-imidazolecarboxamide (R04559, EC 4.3.2.2). Catalysed by adenylosuccinate lyase: Mnod_7577.
  1-(5'-Phosphoribosyl)-5-amino-4-imidazolecarboxamide <=> 1-(5'-Phosphoribosyl)-5-formamido-4-imidazolecarboxamide. 10-Formyltetrahydrofolate + 1-(5'-Phosphoribosyl)-5-amino-4-imidazolecarboxamide <=> Tetrahydrofolate + 1-(5'-Phosphoribosyl)-5-formamido-4-imidazolecarboxamide (R04560, EC 2.1.2.3). Catalysed by phosphoribosylaminoimidazolecarboxamide formyltransferase / IMP cyclohydrolase: Mnod_5222.
  (2S,3S)-3-Hydroxy-2-methylbutanoyl-CoA <=> 2-Methylacetoacetyl-CoA. (2S,3S)-3-Hydroxy-2-methylbutanoyl-CoA + NAD+ <=> 2-Methylacetoacetyl-CoA + NADH + H+ (R04203, EC 1.1.1.35). Catalysed by 3-hydroxyacyl-CoA dehydrogenase / enoyl-CoA hydratase / 3-hydroxybutyryl-CoA epimerase: Mnod_5242.
  (2S,3S)-3-Hydroxy-2-methylbutanoyl-CoA <=> 2-Methylbut-2-enoyl-CoA. (2S,3S)-3-Hydroxy-2-methylbutanoyl-CoA <=> 2-Methylbut-2-enoyl-CoA + H2O (R04204, EC 4.2.1.17). Catalysed by enoyl-CoA hydratase: Mnod_0153; 3-hydroxyacyl-CoA dehydrogenase / enoyl-CoA hydratase / 3-hydroxybutyryl-CoA epimerase: Mnod_5242.
  2-Octaprenyl-6-methoxy-1,4-benzoquinone <=> 2-Octaprenyl-3-methyl-6-methoxy-1,4-benzoquinone. 2-Octaprenyl-6-methoxy-1,4-benzoquinone + S-Adenosyl-L-methionine <=> 2-Octaprenyl-3-methyl-6-methoxy-1,4-benzoquinone + S-Adenosyl-L-homocysteine (R04990). Catalysed by demethylmenaquinone methyltransferase / 2-methoxy-6-polyprenyl-1,4-benzoquinol methylase: Mnod_7055.
  2-Octaprenyl-3-methyl-5-hydroxy-6-methoxy-1,4-benzoquinone <=> Ubiquinone-8. 2-Octaprenyl-3-methyl-5-hydroxy-6-methoxy-1,4-benzoquinone + S-Adenosyl-L-methionine <=> Ubiquinone-8 + S-Adenosyl-L-homocysteine (R05614, EC 2.1.1.64). Catalysed by 2-polyprenyl-6-hydroxyphenyl methylase / 3-demethylubiquinone-9 3-methyltransferase: Mnod_0108.
  Diplopterol <=> Squalene. Squalene + H2O <=> Diplopterol (R07323, EC 4.2.1.129). Catalysed by squalene-hopene/tetraprenyl-beta-curcumene cyclase: Mnod_7146.
  Ethanol <=> Acetaldehyde. Ethanol + 2 Ferricytochrome cL <=> Acetaldehyde + 2 Ferrocytochrome cL + 2 H+ (R09127, EC 1.1.2.7). Catalysed by methanol dehydrogenase (cytochrome c) subunit 1: Mnod_8040; methanol dehydrogenase (cytochrome c) subunit 2: Mnod_8037.
  dTDP-6-deoxy-beta-L-talose <=> dTDP-L-rhamnose (R10279, EC 5.1.3.25). Catalysed by dTDP-L-rhamnose 4-epimerase: Mnod_0432.
  UDP-glucose <=> D-Glucose 1-phosphate. UTP + D-Glucose 1-phosphate <=> Diphosphate + UDP-glucose (R00289, EC 2.7.7.9). Catalysed by UTP--glucose-1-phosphate uridylyltransferase: Mnod_1176.
  UDP-glucose <=> Amylose. UDP-glucose + Amylose <=> UDP + Amylose (R00292, EC 2.4.1.11). Catalysed by glycogen synthase: Mnod_6871.
  D-Fructose <=> D-Fructose 6-phosphate. ATP + D-Fructose <=> ADP + D-Fructose 6-phosphate (R00760, EC 2.7.1.4). Catalysed by fructokinase: Mnod_0310.
  Sucrose <=> D-Fructose. Sucrose + H2O <=> D-Fructose + D-Glucose (R00801, EC 3.2.1.20). Catalysed by alpha-glucosidase: Mnod_5268, Mnod_7974.
  UDP-glucose <=> alpha,alpha'-Trehalose 6-phosphate. UDP-glucose + alpha-D-Glucose 6-phosphate <=> UDP + alpha,alpha'-Trehalose 6-phosphate (R02737, EC 2.4.1.15). Catalysed by trehalose 6-phosphate synthase: Mnod_7551.
  alpha,alpha'-Trehalose 6-phosphate <=> alpha,alpha-Trehalose. alpha,alpha'-Trehalose 6-phosphate + H2O <=> alpha,alpha-Trehalose + Orthophosphate (R02778, EC 3.1.3.12). Catalysed by trehalose 6-phosphate phosphatase: Mnod_0220.
  (S)-3-Methyl-2-oxopentanoic acid + Enzyme N6-(lipoyl)lysine <=> [Dihydrolipoyllysine-residue (2-methylpropanoyl)transferase] S-(2-methylbutanoyl)dihydrolipoyllysine + CO2 (R04225, EC 1.2.4.4). Catalysed by 2-oxoisovalerate dehydrogenase E1 component subunit alpha: Mnod_3376; 2-oxoisovalerate dehydrogenase E1 component subunit beta: Mnod_3377.
  Prephytoene diphosphate <=> all-trans-Phytoene + Diphosphate (R07270, EC 2.5.1.32). Catalysed by 15-cis-phytoene synthase: Mnod_2191.
  Enzyme N6-(dihydrolipoyl)lysine + NAD+ <=> Enzyme N6-(lipoyl)lysine + NADH + H+ (R07618, EC 1.8.1.4). Catalysed by dihydrolipoyl dehydrogenase: Mnod_1130, Mnod_6519, Mnod_7193.

[Other genes on the map]
  Mnod_1646: homospermidine synthase [K00808; EC 2.5.1.44]
  Mnod_2849: pyruvate, phosphate dikinase [K01006; EC 2.7.9.1]
  Mnod_7076: fatty acid/phospholipid synthesis protein PlsX [K03621; EC 2.3.1.274]

Name of this pathway: Biosynthesis of secondary metabolites - Methylobacterium nodulans
KEGG pathway mno01110

[Modules complete in this genome]
  Valine/isoleucine biosynthesis, pyruvate => valine / 2-oxobutanoate => isoleucine (M00019)
  Cysteine biosynthesis, serine => cysteine (M00021)
  Shikimate pathway, phosphoenolpyruvate + erythrose-4P => chorismate (M00022)
  Tryptophan biosynthesis, chorismate => tryptophan (M00023)
  Histidine biosynthesis, PRPP => histidine (M00026)
  Pantothenate biosynthesis, valine/L-aspartate => pantothenate (M00119)
  Threonine biosynthesis, aspartate => homoserine => threonine (M00018)
  Leucine biosynthesis, 2-oxoisovalerate => 2-oxoisocaproate (M00432)
  dTDP-L-Rha biosynthesis, Glc-1P => dTDP-L-Rha (M00793)

[Related pathways]
  Glycolysis / Gluconeogenesis; Citrate cycle (TCA cycle); Pentose phosphate pathway; Ascorbate and aldarate metabolism; Mycolic acid biosynthesis; Ubiquinone and other terpenoid-quinone biosynthesis; Arginine biosynthesis; Purine metabolism; Alanine, aspartate and glutamate metabolism; Glycine, serine and threonine metabolism; Monobactam biosynthesis; Cysteine and methionine metabolism; Valine, leucine and isoleucine degradation; Valine, leucine and isoleucine biosynthesis; Lysine biosynthesis; Penicillin and cephalosporin biosynthesis; Carbapenem biosynthesis; Histidine metabolism; Tryptophan metabolism; Phenylalanine, tyrosine and tryptophan biosynthesis; Novobiocin biosynthesis; Phenazine biosynthesis; Phosphonate and phosphinate metabolism; Cyanoamino acid metabolism; Starch and sucrose metabolism; Streptomycin biosynthesis; Polyketide sugar unit biosynthesis; Acarbose and validamycin biosynthesis; Glycerolipid metabolism; Glycerophospholipid metabolism; alpha-Linolenic acid metabolism; Glyoxylate and dicarboxylate metabolism; Butanoate metabolism; Riboflavin metabolism; Pantothenate and CoA biosynthesis; Porphyrin metabolism; Terpenoid backbone biosynthesis; Carotenoid biosynthesis; Sesquiterpenoid and triterpenoid biosynthesis; Biosynthesis of various siderophores; Biosynthesis of various antibiotics; Biosynthesis of various plant secondary metabolites
